Citrate cycle (TCA cycle) in Castellaniella defragrans 65Phen
Subsystem of KBase model GCF_000612685.1, a genome-scale metabolic model of Castellaniella defragrans 65Phen. It holds 11 reactions and 11 genes.
The model file names no subsystems; reactions are grouped by the subsystem or pathway that their identifiers have in BiGG, VMH, KEGG or MetaCyc, so a group may be only a fragment of its pathway.

reaction | equation | compartment | EC | gene rule | PMID
(S)-malate:NAD+ oxidoreductase | NAD + L-Malate ⇌ NADH + Oxaloacetate + H+ | cytosol | 1.1.1.299, 1.1.1.37 | BN940_RS12675 | -
acetyl-CoA:oxaloacetate C-acetyltransferase (thioester-hydrolysing) | H2O + Acetyl-CoA + Oxaloacetate → CoA + H+ + Citrate | cytosol | 2.3.3.1, 2.3.3.16, 2.3.3.3 | BN940_RS12640 and BN940_RS00705 | -
citrate hydro-lyase (cis-aconitate-forming) | Citrate ⇌ H2O + cis-Aconitate | cytosol | 4.2.1.3, 4.2.1.4 | BN940_RS12705 or BN940_RS02505 | -
isocitrate hydro-lyase (cis-aconitate-forming) | Isocitrate ⇌ H2O + cis-Aconitate | cytosol | 4.2.1.3 | BN940_RS12705 or BN940_RS02505 | -
Succinate:CoA ligase (ADP-forming) | ATP + CoA + Succinate ⇌ ADP + Phosphate + Succinyl-CoA | cytosol | 6.2.1.5 | BN940_RS09155 and BN940_RS09160 | -
succinyl-CoA:enzyme N6-(dihydrolipoyl)lysine S-succinyltransferase | Succinyl-CoA + Dihydrolipoamide ⇌ CoA + S-Succinyldihydrolipoamide | cytosol | 2.3.1.61 | BN940_RS12625 | -
3-Carboxy-1-hydroxypropyl-ThPP:lipoamde | Lipoamide + 3-Carboxy-1-hydroxypropyl-ThPP ⇌ TPP + S-Succinyldihydrolipoamide | cytosol | 1.2.4.2 | BN940_RS12630 | -
2-Oxoglutarate:Thiamin diphosphate 2-oxidoreductase(decarboxylating | 2-Oxoglutarate + TPP + H+ → CO2 + 3-Carboxy-1-hydroxypropyl-ThPP | cytosol | 1.2.4.2 | BN940_RS12630 | -
(S)-malate hydro-lyase (fumarate-forming) | L-Malate ⇌ H2O + Fumarate | cytosol | 4.2.1.2 | BN940_RS09965 | -
Isocitrate:NADP+ oxidoreductase (decarboxylating) | NADP + Isocitrate ⇌ NADPH + H+ + Oxalosuccinate | cytosol | 1.1.1.42 | BN940_RS06525 | -
oxalosuccinate carboxy-lyase (2-oxoglutarate-forming) | H+ + Oxalosuccinate → CO2 + 2-Oxoglutarate | cytosol | 1.1.1.42, 4.1.1.- | BN940_RS06525 | -